Biosynthesis of amino acids - Blattabacterium sp. DPU
KEGG pathway blad01230
Organism: Blattabacterium sp. DPU (Prokaryotes > Bacteria > Bacteroidota > Blattabacterium)
Genes are placed on KEGG's reference pathway by orthology. The organism may not use every step.
Class: Pathway map

[Lysine biosynthesis, DAP aminotransferase pathway, aspartate => lysine (module M00527, complete in this genome)]
Step 1: L-Aspartate => 4-Phospho-L-aspartate. ATP + L-Aspartate <=> ADP + 4-Phospho-L-aspartate (R00480, EC 2.7.2.4). Catalysed by bifunctional aspartokinase / homoserine dehydrogenase 1: thrA (G9C01_02775).
Step 2: 4-Phospho-L-aspartate => L-Aspartate 4-semialdehyde. L-Aspartate 4-semialdehyde + Orthophosphate + NADP+ <=> 4-Phospho-L-aspartate + NADPH + H+ (R02291, EC 1.2.1.11). Catalysed by aspartate-semialdehyde dehydrogenase: G9C01_01765.
Step 3: L-Aspartate 4-semialdehyde => (2S,4S)-4-Hydroxy-2,3,4,5-tetrahydrodipicolinate. L-Aspartate 4-semialdehyde + Pyruvate <=> (2S,4S)-4-Hydroxy-2,3,4,5-tetrahydrodipicolinate + H2O (R10147, EC 4.3.3.7). Catalysed by 4-hydroxy-tetrahydrodipicolinate synthase: G9C01_01355.
Step 4: (2S,4S)-4-Hydroxy-2,3,4,5-tetrahydrodipicolinate => 2,3,4,5-Tetrahydrodipicolinate. 2,3,4,5-Tetrahydrodipicolinate + NAD+ + H2O <=> (2S,4S)-4-Hydroxy-2,3,4,5-tetrahydrodipicolinate + NADH + H+ (R04198, EC 1.17.1.8). Catalysed by 4-hydroxy-tetrahydrodipicolinate reductase: dapB (G9C01_03030). Alternatively: 2,3,4,5-Tetrahydrodipicolinate + NADP+ + H2O <=> (2S,4S)-4-Hydroxy-2,3,4,5-tetrahydrodipicolinate + NADPH + H+ (R04199, EC 1.17.1.8). Catalysed by 4-hydroxy-tetrahydrodipicolinate reductase: dapB.
Step 5: 2,3,4,5-Tetrahydrodipicolinate => LL-2,6-Diaminoheptanedioate. LL-2,6-Diaminoheptanedioate + 2-Oxoglutarate <=> 2,3,4,5-Tetrahydrodipicolinate + L-Glutamate + H2O (R07613, EC 2.6.1.83). Catalysed by LL-diaminopimelate aminotransferase: G9C01_01980.
Step 6: LL-2,6-Diaminoheptanedioate <=> meso-2,6-Diaminoheptanedioate (R02735, EC 5.1.1.7). Catalysed by diaminopimelate epimerase: G9C01_02250.
Step 7: meso-2,6-Diaminoheptanedioate => L-Lysine. meso-2,6-Diaminoheptanedioate <=> L-Lysine + CO2 (R00451, EC 4.1.1.20). Catalysed by diaminopimelate decarboxylase: lysA (G9C01_01925).

[Histidine biosynthesis, PRPP => histidine (module M00026, complete in this genome)]
Step 1: 5-Phospho-alpha-D-ribose 1-diphosphate => 1-(5-Phospho-D-ribosyl)-ATP. 1-(5-Phospho-D-ribosyl)-ATP + Diphosphate <=> ATP + 5-Phospho-alpha-D-ribose 1-diphosphate (R01071, EC 2.4.2.17). Catalysed by ATP phosphoribosyltransferase: G9C01_02435.
Step 2: 1-(5-Phospho-D-ribosyl)-ATP => Phosphoribosyl-AMP. 1-(5-Phospho-D-ribosyl)-ATP + H2O <=> Phosphoribosyl-AMP + Diphosphate (R04035, EC 3.6.1.31). Catalysed by phosphoribosyl-AMP cyclohydrolase / phosphoribosyl-ATP pyrophosphohydrolase: G9C01_02470.
Step 3: Phosphoribosyl-AMP => 5-(5-Phospho-D-ribosylaminoformimino)-1-(5-phosphoribosyl)-imidazole-4-carboxamide. Phosphoribosyl-AMP + H2O <=> 5-(5-Phospho-D-ribosylaminoformimino)-1-(5-phosphoribosyl)-imidazole-4-carboxamide (R04037, EC 3.5.4.19). Catalysed by phosphoribosyl-AMP cyclohydrolase / phosphoribosyl-ATP pyrophosphohydrolase: G9C01_02470.
Step 4: 5-(5-Phospho-D-ribosylaminoformimino)-1-(5-phosphoribosyl)-imidazole-4-carboxamide <=> N-(5'-Phospho-D-1'-ribulosylformimino)-5-amino-1-(5''-phospho-D-ribosyl)-4-imidazolecarboxamide (R04640, EC 5.3.1.16). Catalysed by phosphoribosylformimino-5-aminoimidazole carboxamide ribotide isomerase: hisA (G9C01_02460).
Step 5: N-(5'-Phospho-D-1'-ribulosylformimino)-5-amino-1-(5''-phospho-D-ribosyl)-4-imidazolecarboxamide => D-erythro-1-(Imidazol-4-yl)glycerol 3-phosphate. N-(5'-Phospho-D-1'-ribulosylformimino)-5-amino-1-(5''-phospho-D-ribosyl)-4-imidazolecarboxamide + L-Glutamine <=> D-erythro-1-(Imidazol-4-yl)glycerol 3-phosphate + 1-(5'-Phosphoribosyl)-5-amino-4-imidazolecarboxamide + L-Glutamate (R04558, EC 4.3.2.10). Catalysed by imidazole glycerol-phosphate synthase subunit HisF: hisF (G9C01_02465); imidazole glycerol-phosphate synthase subunit HisH: hisH (G9C01_02455).
Step 6: D-erythro-1-(Imidazol-4-yl)glycerol 3-phosphate => 3-(Imidazol-4-yl)-2-oxopropyl phosphate. D-erythro-1-(Imidazol-4-yl)glycerol 3-phosphate <=> 3-(Imidazol-4-yl)-2-oxopropyl phosphate + H2O (R03457, EC 4.2.1.19). Catalysed by imidazoleglycerol-phosphate dehydratase / histidinol-phosphatase: hisB (G9C01_02450).
Step 7: 3-(Imidazol-4-yl)-2-oxopropyl phosphate => L-Histidinol phosphate. L-Histidinol phosphate + 2-Oxoglutarate <=> 3-(Imidazol-4-yl)-2-oxopropyl phosphate + L-Glutamate (R03243, EC 2.6.1.9). Catalysed by histidinol-phosphate aminotransferase: hisC (G9C01_02445).
Step 8: L-Histidinol phosphate => L-Histidinol. L-Histidinol phosphate + H2O <=> L-Histidinol + Orthophosphate (R03013, EC 3.1.3.15). Catalysed by imidazoleglycerol-phosphate dehydratase / histidinol-phosphatase: hisB.
Step 9: L-Histidinol => L-Histidinal. L-Histidinol + NAD+ <=> L-Histidinal + NADH + H+ (R03012, EC 1.1.1.23). Catalysed by histidinol dehydrogenase: hisD (G9C01_02440).
Step 10: L-Histidinal => L-Histidine. L-Histidinal + H2O + NAD+ <=> L-Histidine + NADH + H+ (R01163, EC 1.1.1.23). Catalysed by histidinol dehydrogenase: hisD.

[Tryptophan biosynthesis, chorismate => tryptophan (module M00023, complete in this genome)]
Step 1: Chorismate => Anthranilate. Chorismate + Ammonia <=> Anthranilate + Pyruvate + H2O (R00985, EC 4.1.3.27). Catalysed by anthranilate synthase component I: G9C01_02370; anthranilate synthase component II: G9C01_02375. Alternatively: Chorismate + L-Glutamine <=> Anthranilate + Pyruvate + L-Glutamate (R00986, EC 4.1.3.27). Catalysed by anthranilate synthase component I: G9C01_02370; anthranilate synthase component II: G9C01_02375.
Step 2: Anthranilate => N-(5-Phospho-D-ribosyl)anthranilate. N-(5-Phospho-D-ribosyl)anthranilate + Diphosphate <=> Anthranilate + 5-Phospho-alpha-D-ribose 1-diphosphate (R01073, EC 2.4.2.18). Catalysed by anthranilate phosphoribosyltransferase: trpD (G9C01_02380).
Step 3: N-(5-Phospho-D-ribosyl)anthranilate <=> 1-(2-Carboxyphenylamino)-1-deoxy-D-ribulose 5-phosphate (R03509, EC 5.3.1.24). Catalysed by phosphoribosylanthranilate isomerase: G9C01_02390.
Step 4: 1-(2-Carboxyphenylamino)-1-deoxy-D-ribulose 5-phosphate => Indoleglycerol phosphate. 1-(2-Carboxyphenylamino)-1-deoxy-D-ribulose 5-phosphate <=> Indoleglycerol phosphate + CO2 + H2O (R03508, EC 4.1.1.48). Catalysed by indole-3-glycerol phosphate synthase: trpC (G9C01_02385).
Step 5: Indoleglycerol phosphate => L-Tryptophan. L-Serine + Indoleglycerol phosphate <=> L-Tryptophan + D-Glyceraldehyde 3-phosphate + H2O (R02722, EC 4.2.1.20). Catalysed by tryptophan synthase alpha chain: G9C01_02400; tryptophan synthase beta chain: trpB (G9C01_02395).

[Threonine biosynthesis, aspartate => homoserine => threonine (module M00018, complete in this genome)]
Step 1: L-Aspartate => 4-Phospho-L-aspartate. Reaction R00480 (thrA), as in step 1 of module M00527.
Step 2: 4-Phospho-L-aspartate => L-Aspartate 4-semialdehyde. Reaction R02291 (G9C01_01765), as in step 2 of module M00527.
Step 3: L-Aspartate 4-semialdehyde => L-Homoserine. L-Homoserine + NAD+ <=> L-Aspartate 4-semialdehyde + NADH + H+ (R01773, EC 1.1.1.3). Catalysed by bifunctional aspartokinase / homoserine dehydrogenase 1: thrA. Alternatively: L-Homoserine + NADP+ <=> L-Aspartate 4-semialdehyde + NADPH + H+ (R01775, EC 1.1.1.3). Catalysed by bifunctional aspartokinase / homoserine dehydrogenase 1: thrA.
Step 4: L-Homoserine => O-Phospho-L-homoserine. ATP + L-Homoserine <=> ADP + O-Phospho-L-homoserine (R01771, EC 2.7.1.39). Catalysed by homoserine kinase: G9C01_02770.
Step 5: O-Phospho-L-homoserine => L-Threonine. O-Phospho-L-homoserine + H2O <=> L-Threonine + Orthophosphate (R01466, EC 4.2.3.1). Catalysed by threonine synthase: thrC (G9C01_02765).

[Pentose phosphate pathway, non-oxidative phase, fructose-6P => ribose-5P (module M00007, complete in this genome)]
Step 1: D-Fructose 6-phosphate + D-Glyceraldehyde 3-phosphate <=> D-Erythrose 4-phosphate + D-Xylulose 5-phosphate (R01067, EC 2.2.1.1). Catalysed by transketolase: G9C01_02280, G9C01_02285.
Step 2: D-Erythrose 4-phosphate + D-Fructose 6-phosphate <=> Sedoheptulose 7-phosphate + D-Glyceraldehyde 3-phosphate. Sedoheptulose 7-phosphate + D-Glyceraldehyde 3-phosphate <=> D-Erythrose 4-phosphate + D-Fructose 6-phosphate (R08575, EC 2.2.1.2). Catalysed by transaldolase: fsa (G9C01_01370).
Step 3: Sedoheptulose 7-phosphate + D-Glyceraldehyde 3-phosphate <=> D-Ribose 5-phosphate + D-Xylulose 5-phosphate (R01641, EC 2.2.1.1). Catalysed by transketolase: G9C01_02280, G9C01_02285.
Step 4: D-Xylulose 5-phosphate <=> D-Ribulose 5-phosphate. D-Ribulose 5-phosphate <=> D-Xylulose 5-phosphate (R01529, EC 5.1.3.1). Catalysed by ribulose-phosphate 3-epimerase: rpe (G9C01_02005).
Step 5: D-Ribulose 5-phosphate <=> D-Ribose 5-phosphate. D-Ribose 5-phosphate <=> D-Ribulose 5-phosphate (R01056, EC 5.3.1.6). Catalysed by ribose 5-phosphate isomerase B: G9C01_01745.

[Citrate cycle, first carbon oxidation, oxaloacetate => 2-oxoglutarate (module M00010, complete in this genome)]
Step 1: Oxaloacetate + Acetyl-CoA => Citrate. Citrate + CoA <=> Acetyl-CoA + H2O + Oxaloacetate (R00351, EC 2.3.3.1). Catalysed by citrate synthase: G9C01_02975.
Step 2: Citrate => Isocitrate. Citrate <=> cis-Aconitate + H2O (R01325, EC 4.2.1.3). Catalysed by aconitate hydratase A / 2-methylisocitrate dehydratase: G9C01_00400. Then: Isocitrate <=> cis-Aconitate + H2O (R01900, EC 4.2.1.3). Catalysed by aconitate hydratase A / 2-methylisocitrate dehydratase: G9C01_00400. Alternatively: Citrate <=> Isocitrate (R01324, EC 4.2.1.3). Catalysed by aconitate hydratase A / 2-methylisocitrate dehydratase: G9C01_00400.
Step 3: Isocitrate => 2-Oxoglutarate. Isocitrate + NADP+ <=> Oxalosuccinate + NADPH + H+ (R01899, EC 1.1.1.42). Catalysed by isocitrate dehydrogenase: G9C01_01665. Then: Oxalosuccinate <=> 2-Oxoglutarate + CO2 (R00268, EC 1.1.1.42). Catalysed by isocitrate dehydrogenase: G9C01_01665. Alternatively: Isocitrate + NADP+ <=> 2-Oxoglutarate + CO2 + NADPH + H+ (R00267, EC 1.1.1.42). Catalysed by isocitrate dehydrogenase: G9C01_01665.

[Cysteine biosynthesis, serine => cysteine (module M00021, complete in this genome)]
Step 1: L-Serine => O-Acetyl-L-serine. L-Serine + Acetyl-CoA <=> O-Acetyl-L-serine + CoA (R00586, EC 2.3.1.30). Catalysed by serine O-acetyltransferase: G9C01_01670.
Step 2: O-Acetyl-L-serine + Hydrogen sulfide => L-Cysteine. O-Acetyl-L-serine + Hydrogen sulfide <=> L-Cysteine + Acetate (R00897, EC 2.5.1.47). Catalysed by cysteine synthase: cysK (G9C01_01675).

[Valine/isoleucine biosynthesis, pyruvate => valine / 2-oxobutanoate => isoleucine (module M00019, partly present)]
Step 1: Pyruvate => (S)-2-Acetolactate. (S)-2-Acetolactate + CO2 <=> 2 Pyruvate (R00226, EC 2.2.1.6). Catalysed by acetolactate synthase I/II/III large subunit: ilvB (G9C01_03055).
Step 2: (S)-2-Acetolactate <=> 3-Hydroxy-3-methyl-2-oxobutanoic acid (R05071, EC 1.1.1.86). Catalysed by ketol-acid reductoisomerase: ilvC (G9C01_03045).
Step 3: 3-Hydroxy-3-methyl-2-oxobutanoic acid => (R)-2,3-Dihydroxy-3-methylbutanoate. (R)-2,3-Dihydroxy-3-methylbutanoate + NADP+ <=> 3-Hydroxy-3-methyl-2-oxobutanoic acid + NADPH + H+ (R04440, EC 1.1.1.86). Catalysed by ketol-acid reductoisomerase: ilvC.
  Alternative to steps 2-3: (S)-2-Acetolactate => (R)-2,3-Dihydroxy-3-methylbutanoate. (R)-2,3-Dihydroxy-3-methylbutanoate + NADP+ <=> (S)-2-Acetolactate + NADPH + H+ (R04439, EC 1.1.1.86). Catalysed by ketol-acid reductoisomerase: ilvC.
Step 4: (R)-2,3-Dihydroxy-3-methylbutanoate => 3-Methyl-2-oxobutanoic acid. (R)-2,3-Dihydroxy-3-methylbutanoate <=> 3-Methyl-2-oxobutanoic acid + H2O (R04441, EC 4.2.1.9). Catalysed by dihydroxy-acid dehydratase: ilvD (G9C01_03060).
Step 5: 3-Methyl-2-oxobutanoic acid <=> L-Valine. L-Valine + 2-Oxoglutarate <=> 3-Methyl-2-oxobutanoic acid + L-Glutamate (R01214, EC 2.6.1.42). Catalysed by branched-chain amino acid aminotransferase: G9C01_02545.
Step 6: New starting compound: 2-Oxobutanoate => (S)-2-Aceto-2-hydroxybutanoate. Pyruvate + 2-Oxobutanoate <=> (S)-2-Aceto-2-hydroxybutanoate + CO2 (R08648, EC 2.2.1.6). Catalysed by acetolactate synthase I/II/III large subunit: ilvB.
Step 7: (S)-2-Aceto-2-hydroxybutanoate <=> (R)-3-Hydroxy-3-methyl-2-oxopentanoate (R05069, EC 1.1.1.86). Catalysed by ketol-acid reductoisomerase: ilvC.
Step 8: (R)-3-Hydroxy-3-methyl-2-oxopentanoate => (R)-2,3-Dihydroxy-3-methylpentanoate. (R)-2,3-Dihydroxy-3-methylpentanoate + NADP+ <=> (R)-3-Hydroxy-3-methyl-2-oxopentanoate + NADPH + H+ (R05068, EC 1.1.1.86). Catalysed by ketol-acid reductoisomerase: ilvC.
Step 9: (R)-2,3-Dihydroxy-3-methylpentanoate => (S)-3-Methyl-2-oxopentanoic acid. (R)-2,3-Dihydroxy-3-methylpentanoate <=> (S)-3-Methyl-2-oxopentanoic acid + H2O (R05070, EC 4.2.1.9). Catalysed by dihydroxy-acid dehydratase: ilvD.
Step 10: (S)-3-Methyl-2-oxopentanoic acid <=> L-Isoleucine. L-Isoleucine + 2-Oxoglutarate <=> (S)-3-Methyl-2-oxopentanoic acid + L-Glutamate (R02199, EC 2.6.1.42). Catalysed by branched-chain amino acid aminotransferase: G9C01_02545.

[Lysine biosynthesis, succinyl-DAP pathway, aspartate => lysine (module M00016, partly present)]
Step 1: L-Aspartate => 4-Phospho-L-aspartate. Reaction R00480 (thrA), as in step 1 of module M00527.
Step 2: 4-Phospho-L-aspartate => L-Aspartate 4-semialdehyde. Reaction R02291 (G9C01_01765), as in step 2 of module M00527.
Step 3: L-Aspartate 4-semialdehyde => (2S,4S)-4-Hydroxy-2,3,4,5-tetrahydrodipicolinate. Reaction R10147 (G9C01_01355), as in step 3 of module M00527.
Step 4: (2S,4S)-4-Hydroxy-2,3,4,5-tetrahydrodipicolinate => 2,3,4,5-Tetrahydrodipicolinate. Reaction R04198 (dapB), as in step 4 of module M00527. Alternatively: Reaction R04199 (dapB), as in step 4 of module M00527.
Step 5: 2,3,4,5-Tetrahydrodipicolinate => N-Succinyl-2-L-amino-6-oxoheptanedioate. Succinyl-CoA + 2,3,4,5-Tetrahydrodipicolinate + H2O <=> CoA + N-Succinyl-2-L-amino-6-oxoheptanedioate (R04365, EC 2.3.1.117). Catalysed by 2,3,4,5-tetrahydropyridine-2,6-dicarboxylate N-succinyltransferase: G9C01_02605.
Step 6: N-Succinyl-2-L-amino-6-oxoheptanedioate => N-Succinyl-LL-2,6-diaminoheptanedioate. N-Succinyl-LL-2,6-diaminoheptanedioate + 2-Oxoglutarate <=> N-Succinyl-2-L-amino-6-oxoheptanedioate + L-Glutamate (R04475, EC 2.6.1.17). Catalysed by acetylornithine/N-succinyldiaminopimelate aminotransferase: G9C01_00295, G9C01_01845.
Step 7: N-Succinyl-LL-2,6-diaminoheptanedioate => LL-2,6-Diaminoheptanedioate. Reaction R02734. No gene is listed for this step.
Step 8: LL-2,6-Diaminoheptanedioate => meso-2,6-Diaminoheptanedioate. Reaction R02735 (G9C01_02250), as in step 6 of module M00527.
Step 9: meso-2,6-Diaminoheptanedioate => L-Lysine. Reaction R00451 (lysA), as in step 7 of module M00527.

[Arginine biosynthesis, glutamate => acetylcitrulline => arginine (module M00845, partly present)]
Step 1: L-Glutamate => N-Acetyl-L-glutamate. Reaction R00259. No gene is listed for this step.
Step 2: N-Acetyl-L-glutamate => N-Acetyl-L-glutamate 5-phosphate. ATP + N-Acetyl-L-glutamate <=> ADP + N-Acetyl-L-glutamate 5-phosphate (R02649, EC 2.7.2.8). Catalysed by acetylglutamate kinase: argB (G9C01_01865).
Step 3: N-Acetyl-L-glutamate 5-phosphate => N-Acetyl-L-glutamate 5-semialdehyde. N-Acetyl-L-glutamate 5-semialdehyde + Orthophosphate + NADP+ <=> N-Acetyl-L-glutamate 5-phosphate + NADPH + H+ (R03443, EC 1.2.1.38). Catalysed by N-acetyl-gamma-glutamyl-phosphate reductase: G9C01_01840.
Step 4: N-Acetyl-L-glutamate 5-semialdehyde => N-Acetylornithine. N-Acetylornithine + 2-Oxoglutarate <=> N-Acetyl-L-glutamate 5-semialdehyde + L-Glutamate (R02283, EC 2.6.1.11). Catalysed by acetylornithine/N-succinyldiaminopimelate aminotransferase: G9C01_00295, G9C01_01845.
Step 5: N-Acetylornithine + Carbamoyl phosphate => N-Acetyl-L-citrulline. Reaction R07245. No gene is listed for this step.
Step 6: N-Acetyl-L-citrulline => L-Citrulline. N-Acetyl-L-citrulline + H2O <=> Acetate + L-Citrulline (R09107, EC 3.5.1.16). Catalysed by acetylornithine deacetylase: G9C01_01870.
Step 7: L-Citrulline + L-Aspartate => N-(L-Arginino)succinate. ATP + L-Citrulline + L-Aspartate <=> AMP + Diphosphate + N-(L-Arginino)succinate (R01954, EC 6.3.4.5). Catalysed by argininosuccinate synthase: G9C01_01835.
Step 8: N-(L-Arginino)succinate => L-Arginine + Fumarate. N-(L-Arginino)succinate <=> Fumarate + L-Arginine (R01086, EC 4.3.2.1). Catalysed by argininosuccinate lyase: argH (G9C01_02090).

[Shikimate pathway, phosphoenolpyruvate + erythrose-4P => chorismate (module M00022, partly present)]
Step 1: Phosphoenolpyruvate + D-Erythrose 4-phosphate => 2-Dehydro-3-deoxy-D-arabino-heptonate 7-phosphate. Reaction R01826. No gene is listed for this step.
Step 2: 2-Dehydro-3-deoxy-D-arabino-heptonate 7-phosphate => 3-Dehydroquinate. 2-Dehydro-3-deoxy-D-arabino-heptonate 7-phosphate <=> 3-Dehydroquinate + Orthophosphate (R03083, EC 4.2.3.4). Catalysed by 3-dehydroquinate synthase: aroB (G9C01_02735).
Step 3: 3-Dehydroquinate => 3-Dehydroshikimate. 3-Dehydroquinate <=> 3-Dehydroshikimate + H2O (R03084, EC 4.2.1.10). Catalysed by 3-dehydroquinate dehydratase II: aroQ (G9C01_00720).
Step 4: 3-Dehydroshikimate => Shikimate. Reaction R02413. No gene is listed for this step.
Step 5: Shikimate => Shikimate 3-phosphate. ATP + Shikimate <=> ADP + Shikimate 3-phosphate (R02412, EC 2.7.1.71). Catalysed by shikimate kinase: G9C01_02420.
Step 6: Shikimate 3-phosphate => 5-O-(1-Carboxyvinyl)-3-phosphoshikimate. Phosphoenolpyruvate + Shikimate 3-phosphate <=> Orthophosphate + 5-O-(1-Carboxyvinyl)-3-phosphoshikimate (R03460, EC 2.5.1.19). Catalysed by 3-phosphoshikimate 1-carboxyvinyltransferase: G9C01_02295.
Step 7: 5-O-(1-Carboxyvinyl)-3-phosphoshikimate => Chorismate. 5-O-(1-Carboxyvinyl)-3-phosphoshikimate <=> Chorismate + Orthophosphate (R01714, EC 4.2.3.5). Catalysed by chorismate synthase: aroC (G9C01_01230).

[Glycolysis, core module involving three-carbon compounds (module M00002, partly present)]
Step 1: Glycerone phosphate <=> D-Glyceraldehyde 3-phosphate. D-Glyceraldehyde 3-phosphate <=> Glycerone phosphate (R01015, EC 5.3.1.1). Catalysed by triosephosphate isomerase (TIM): G9C01_00825.
Step 2: D-Glyceraldehyde 3-phosphate <=> 3-Phospho-D-glyceroyl phosphate. D-Glyceraldehyde 3-phosphate + Orthophosphate + NAD+ <=> 3-Phospho-D-glyceroyl phosphate + NADH + H+ (R01061, EC 1.2.1.12). Catalysed by glyceraldehyde 3-phosphate dehydrogenase (phosphorylating): gap (G9C01_00525).
Step 3: 3-Phospho-D-glyceroyl phosphate <=> 3-Phospho-D-glycerate. ATP + 3-Phospho-D-glycerate <=> ADP + 3-Phospho-D-glyceroyl phosphate (R01512, EC 2.7.2.3). Catalysed by phosphoglycerate kinase: G9C01_01740.
Step 4: 3-Phospho-D-glycerate <=> 2-Phospho-D-glycerate. 2-Phospho-D-glycerate <=> 3-Phospho-D-glycerate (R01518, EC 5.4.2.12). Catalysed by 2,3-bisphosphoglycerate-independent phosphoglycerate mutase: G9C01_01460.
Step 5: 2-Phospho-D-glycerate <=> Phosphoenolpyruvate. 2-Phospho-D-glycerate <=> Phosphoenolpyruvate + H2O (R00658, EC 4.2.1.11). Catalysed by enolase 1/2/3: eno (G9C01_01625).
Step 6: Phosphoenolpyruvate => Pyruvate. Reaction R00200. No gene is listed for this step.

[Phenylalanine biosynthesis, chorismate => phenylpyruvate => phenylalanine (module M00024, partly present)]
Step 1: Chorismate <=> Prephenate (R01715, EC 5.4.99.5). Catalysed by chorismate mutase: G9C01_01990.
Step 2: Prephenate => Phenylpyruvate. Prephenate <=> Phenylpyruvate + H2O + CO2 (R01373, EC 4.2.1.51). Catalysed by prephenate dehydratase: G9C01_01975.
Step 3: Phenylpyruvate => L-Phenylalanine. L-Phenylalanine + 2-Oxoglutarate <=> Phenylpyruvate + L-Glutamate (R00694, EC 2.6.1.1, 2.6.1.9). Catalysed by aspartate aminotransferase: G9C01_02045; histidinol-phosphate aminotransferase: hisC.

[Tyrosine biosynthesis, chorismate => HPP => tyrosine (module M00025, partly present)]
Step 1: Chorismate => Prephenate. Reaction R01715 (G9C01_01990), as in step 1 of module M00024.
Step 2: Prephenate => 3-(4-Hydroxyphenyl)pyruvate. Prephenate + NAD+ <=> 3-(4-Hydroxyphenyl)pyruvate + CO2 + NADH + H+ (R01728, EC 1.3.1.12). Catalysed by prephenate dehydrogenase: G9C01_01985.
Step 3: 3-(4-Hydroxyphenyl)pyruvate => L-Tyrosine. L-Tyrosine + 2-Oxoglutarate <=> 3-(4-Hydroxyphenyl)pyruvate + L-Glutamate (R00734, EC 2.6.1.1, 2.6.1.9). Catalysed by aspartate aminotransferase: G9C01_02045; histidinol-phosphate aminotransferase: hisC.

[Isoleucine biosynthesis, pyruvate => 2-oxobutanoate (module M00535, partly present)]
Step 1: Pyruvate => (R)-2-Methylmalate. Reaction R07399. No gene is listed for this step.
Step 2: (R)-2-Methylmalate => 2-Methylmaleate. (R)-2-Methylmalate <=> 2-Methylmaleate + H2O (R03896, EC 4.2.1.35). Catalysed by 3-isopropylmalate/(R)-2-methylmalate dehydratase large subunit: leuC (G9C01_00645); 3-isopropylmalate/(R)-2-methylmalate dehydratase small subunit: leuD (G9C01_00650).
Step 3: 2-Methylmaleate => D-erythro-3-Methylmalate. 2-Methylmaleate + H2O <=> D-erythro-3-Methylmalate (R03898, EC 4.2.1.35). Catalysed by 3-isopropylmalate/(R)-2-methylmalate dehydratase large subunit: leuC; 3-isopropylmalate/(R)-2-methylmalate dehydratase small subunit: leuD.
Step 4: D-erythro-3-Methylmalate => 2-Oxobutanoate. 2-Oxobutanoate + CO2 + NADH + H+ <=> D-erythro-3-Methylmalate + NAD+ (R00994, EC 1.1.1.85). Catalysed by 3-isopropylmalate dehydrogenase: leuB (G9C01_00655).

[Serine biosynthesis, glycerate-3P => serine (module M00020, partly present)]
Step 1: 3-Phospho-D-glycerate <=> 3-Phosphonooxypyruvate. 3-Phospho-D-glycerate + NAD+ <=> 3-Phosphonooxypyruvate + NADH + H+ (R01513, EC 1.1.1.95). Catalysed by D-3-phosphoglycerate dehydrogenase / 2-oxoglutarate reductase: G9C01_01685.
Step 2: 3-Phosphonooxypyruvate <=> O-Phospho-L-serine. O-Phospho-L-serine + 2-Oxoglutarate <=> 3-Phosphonooxypyruvate + L-Glutamate (R04173, EC 2.6.1.52). Catalysed by phosphoserine aminotransferase: serC (G9C01_02410).
Step 3: O-Phospho-L-serine => L-Serine. Reaction R00582. No gene is listed for this step.

[Further reactions]
  L-Homocysteine => L-Methionine. 5-Methyltetrahydropteroyltri-L-glutamate + L-Homocysteine <=> Tetrahydropteroyltri-L-glutamate + L-Methionine (R04405, EC 2.1.1.14). Catalysed by 5-methyltetrahydropteroyltriglutamate--homocysteine methyltransferase: metE (G9C01_00875).
  L-Threonine => 2-Oxobutanoate. L-Threonine <=> 2-Oxobutanoate + Ammonia (R00996, EC 4.3.1.19). Catalysed by threonine dehydratase: ilvA (G9C01_03040).
  L-Methionine => S-Adenosyl-L-methionine. Orthophosphate + Diphosphate + S-Adenosyl-L-methionine <=> ATP + L-Methionine + H2O (R00177, EC 2.5.1.6). Catalysed by S-adenosylmethionine synthetase: G9C01_01995.
  L-Cystathionine => L-Cysteine. L-Cystathionine + H2O <=> L-Cysteine + Ammonia + 2-Oxobutanoate (R01001, EC 4.4.1.1). Catalysed by cystathionine gamma-lyase / homocysteine desulfhydrase: G9C01_00035.
  N-Acetylornithine => L-Ornithine. N-Acetylornithine + H2O <=> Acetate + L-Ornithine (R00669, EC 3.5.1.16). Catalysed by acetylornithine deacetylase: G9C01_01870.
  D-Fructose 1,6-bisphosphate <=> D-Glyceraldehyde 3-phosphate. D-Fructose 1,6-bisphosphate <=> Glycerone phosphate + D-Glyceraldehyde 3-phosphate (R01068, EC 4.1.2.13). Catalysed by fructose-bisphosphate aldolase, class II: fbaA (G9C01_02650).
  L-Arogenate => L-Phenylalanine. L-Arogenate <=> L-Phenylalanine + H2O + CO2 (R00691, EC 4.2.1.51). Catalysed by prephenate dehydratase: G9C01_01975.
  D-Ribose 5-phosphate => 5-Phospho-alpha-D-ribose 1-diphosphate. ATP + D-Ribose 5-phosphate <=> AMP + 5-Phospho-alpha-D-ribose 1-diphosphate (R01049, EC 2.7.6.1). Catalysed by ribose-phosphate pyrophosphokinase: G9C01_02755.
  3-Methyl-2-oxobutanoic acid => alpha-Isopropylmalate. alpha-Isopropylmalate + CoA <=> Acetyl-CoA + 3-Methyl-2-oxobutanoic acid + H2O (R01213, EC 2.3.3.13). Catalysed by 2-isopropylmalate synthase: G9C01_00640.
  alpha-Isopropylmalate => (2R,3S)-3-Isopropylmalate. (2R,3S)-3-Isopropylmalate <=> alpha-Isopropylmalate (R10170, EC 4.2.1.33). Catalysed by 3-isopropylmalate/(R)-2-methylmalate dehydratase large subunit: leuC; 3-isopropylmalate/(R)-2-methylmalate dehydratase small subunit: leuD.
  (2R,3S)-3-Isopropylmalate => 4-Methyl-2-oxopentanoate. (2R,3S)-3-Isopropylmalate + NAD+ <=> 4-Methyl-2-oxopentanoate + CO2 + NADH + H+ (R10052, EC 1.1.1.85). Catalysed by 3-isopropylmalate dehydrogenase: leuB.
  L-Aspartate <=> Oxaloacetate. L-Aspartate + 2-Oxoglutarate <=> Oxaloacetate + L-Glutamate (R00355, EC 2.6.1.1). Catalysed by aspartate aminotransferase: G9C01_02045.
  L-Serine => Pyruvate. L-Serine <=> Pyruvate + Ammonia (R00220, EC 4.3.1.19). Catalysed by threonine dehydratase: ilvA.
  O-Phospho-L-serine => L-Cysteine. O-Phospho-L-serine + Hydrogen sulfide <=> L-Cysteine + Orthophosphate (R07274, EC 2.5.1.47). Catalysed by cysteine synthase: cysK.
  L-Histidinol => L-Histidine. L-Histidinol + 2 NAD+ + H2O <=> L-Histidine + 2 NADH + 2 H+ (R01158, EC 1.1.1.23). Catalysed by histidinol dehydrogenase: hisD.
  L-Leucine <=> 4-Methyl-2-oxopentanoate. L-Leucine + 2-Oxoglutarate <=> 4-Methyl-2-oxopentanoate + L-Glutamate (R01090, EC 2.6.1.42). Catalysed by branched-chain amino acid aminotransferase: G9C01_02545.

[Modules complete in this genome]
  Lysine biosynthesis, DAP aminotransferase pathway, aspartate => lysine (M00527)
  Cysteine biosynthesis, serine => cysteine (M00021)
  Tryptophan biosynthesis, chorismate => tryptophan (M00023)
  Histidine biosynthesis, PRPP => histidine (M00026)
  Citrate cycle, first carbon oxidation, oxaloacetate => 2-oxoglutarate (M00010)
  PRPP biosynthesis, ribose-5P => PRPP (M00005)
  Pentose phosphate pathway, non-oxidative phase, fructose-6P => ribose-5P (M00007)
  Threonine biosynthesis, aspartate => homoserine => threonine (M00018)
  Leucine biosynthesis, 2-oxoisovalerate => 2-oxoisocaproate (M00432)
